Pathway: Exopolysaccharide biosynthesis - Sporosarcina sp. ANT_H38
KEGG pathway spoh00543
Organism: Sporosarcina sp. ANT_H38 (Prokaryotes > Bacteria > Bacilli > Sporosarcina)
Projected from a reference pathway through KEGG orthologs, so not all of it need apply to this organism.
Only part of this genome's gene assignments is listed here.
Class: Metabolism > Glycan biosynthesis and metabolism

Extracellular polysaccharides or exopolysaccharides (EPS) are diverse macromolecules synthesized by microorganisms and secreted into the surrounding environment. Major parts of biofilms for bacterial communities are formed by exopolysaccharides, such as colonic acid, alginate, Psl polysaccharide, poly-N-acetyl-glucosamine and vibrio polysaccharide. Other examples of EPSs include amylovoran and stewartan in plant-pathogenic bacteria, as well as industrially used xanthan.

## Genes
  cysE (GGGNBK_00070): serine O-acetyltransferase [K00640; EC 2.3.1.30]
  rfe (GGGNBK_06030): UDP-GlcNAc:undecaprenyl-phosphate/decaprenyl-phosphate GlcNAc-1-phosphate transferase [K02851; EC 2.7.8.33, 2.7.8.35]
  GGGNBK_04480: 4-alpha-L-fucosyltransferase glycosyl transferase group 56 [K12582; EC 2.4.1.325]
